Two-component system - Streptococcus suis 98HAH33 (serotype 2)
KEGG pathway ssv02020
Organism: Streptococcus suis 98HAH33 (serotype 2) (Prokaryotes > Bacteria > Bacilli > Streptococcus)
Derived from the reference map by orthology, which does not show that the pathway is active here.
Only part of this genome's gene assignments is listed here.
Class: Environmental Information Processing > Signal transduction

Interactions and regulation (reference wiring, genes placed by orthology)
  Key: -> activation, -| inhibition, => induced expression, =| repressed expression, --- binding, -+- dissociation, ..> indirect effect, -/- lost interaction, ... state change.
  Bacitracin/Ramoplanin A2/Vancomycin is linked to SSU98_0417 [liaS] (relation type not given)

Genes
  SSU98_1651: Acetyl-CoA acetyltransferase [K00626; EC 2.3.1.9]
  SSU98_0015: Beta-lactamase class A [K01467; EC 3.5.2.6]
  SSU98_0163: Glutamine synthetase [K01915; EC 6.3.1.2]
  SSU98_0638: Non-ribosomal peptide synthetase modules and related proteins [K03367; EC 6.1.1.13]
  SSU98_0639: Predicted membrane protein involved in D-alanine export [K03739]
  SSU98_0641: unknown protein [K03740]
  SSU98_2190: Trypsin-like serine protease, typically periplasmic, contain C-terminal PDZ domain [K04771; EC 3.4.21.107]
  SSU98_0745: D-alanyl-D-alanine carboxypeptidase [K07260; EC 3.4.17.14]
  SSU98_1375: Signal transduction histidine kinase [K07652; EC 2.7.13.3]
  SSU98_1915: sensor histidine kinase, putative [K07718; EC 2.7.13.3]
  SSU98_1695: putative sensor histidine kinase [K07778; EC 2.7.13.3]
  SSU98_0417: Signal transduction histidine kinase [K11617; EC 2.7.13.3]
  SSU98_0640: Acyl carrier protein [K14188; EC 6.1.1.13]
  SSU98_1104: Signal transduction histidine kinase [K14982; EC 2.7.13.3]
  SSU98_1670: two-component sensor [K18986; EC 2.7.13.3]
  SSU98_0887: Signal transduction histidine kinase [K19081; EC 2.7.13.3]
  SSU98_1605: Signal transduction histidine kinase [K19081; EC 2.7.13.3]
  SSU98_0911: NisK [K20487; EC 2.7.13.3]
  SSU98_1702: putative phosphotyrosine protein phosphatase [K25307; EC 3.1.3.48]
